O-Antigen nucleotide sugar biosynthesis - Salmonella enterica subsp. enterica serovar Typhi Ty2
KEGG pathway stt00541
Organism: Salmonella enterica subsp. enterica serovar Typhi Ty2 (Prokaryotes > Bacteria > Enterobacteria > Salmonella)
The steps and any description are KEGG's general ones. This genome's genes are matched to them by orthology.
Class: Metabolism > Glycan biosynthesis and metabolism

The O-antigen is a repetitive glycan polymer with a repeat unit of two to six sugar residues, and comprises the outermost and immunogenic domain of the lipopolysaccharide (map00540). Most of the sugar residues are derived from nucleotide sugars and the genes for their biosynthesis seem to be well conserved among Gram-negative bacterial species. They include UDP-sugars synthesized from Glc-1P via UDP-Glc or from GlcNAc-1P via UDP-GlcNAc, GDP-sugars synthesized from Fru-6P via GDP-Man, and dTDP-sugars and CDP-sugars synthesized from Glc-1P via dTDP-Glc and CDP-Glc, respectively. CMP-sugars are also synthesized from UDP-GlcNAc. The O-antigen nucleotide sugar biosynthesis genes often form gene clusters with glycosyltransferase genes and other processing genes such as for translocation and polymerization.

[Und-P-alpha-L-Ara4N biosynthesis, UDP-Glc => UDP-L-Ara4FN => Und-P-alpha-L-Ara4N (module M00761, complete in this genome)]
1) UDP-glucose => UDP-glucuronate. UDP-glucose + H2O + 2 NAD+ <=> UDP-glucuronate + 2 NADH + 2 H+ (R00286, EC 1.1.1.22). Catalysed by UDPglucose 6-dehydrogenase: ugd (t0793).
2) UDP-glucuronate => UDP-L-Ara4O. UDP-glucuronate + NAD+ <=> UDP-L-Ara4O + CO2 + NADH + H+ (R07658, EC 1.1.1.305). Catalysed by UDP-4-amino-4-deoxy-L-arabinose formyltransferase / UDP-glucuronic acid dehydrogenase (UDP-4-keto-hexauronic acid decarboxylating): t0564.
3) UDP-L-Ara4O => UDP-L-Ara4N. UDP-L-Ara4O + L-Glutamate <=> UDP-L-Ara4N + 2-Oxoglutarate (R07659, EC 2.6.1.87). Catalysed by UDP-4-amino-4-deoxy-L-arabinose-oxoglutarate aminotransferase: t0566.
4) UDP-L-Ara4N => UDP-L-Ara4FN. 10-Formyltetrahydrofolate + UDP-L-Ara4N <=> Tetrahydrofolate + UDP-L-Ara4FN (R07660, EC 2.1.2.13). Catalysed by UDP-4-amino-4-deoxy-L-arabinose formyltransferase / UDP-glucuronic acid dehydrogenase (UDP-4-keto-hexauronic acid decarboxylating): t0564.
5) UDP-L-Ara4FN => Undecaprenyl phosphate alpha-L-Ara4FN. UDP-L-Ara4FN + di-trans,poly-cis-Undecaprenyl phosphate <=> Undecaprenyl phosphate alpha-L-Ara4FN + UDP (R07661, EC 2.4.2.53). Catalysed by undecaprenyl-phosphate 4-deoxy-4-formamido-L-arabinose transferase: pmrF (t0565).
6) Undecaprenyl phosphate alpha-L-Ara4FN => Undecaprenyl phosphate alpha-L-Ara4N. Undecaprenyl phosphate alpha-L-Ara4FN + H2O <=> Undecaprenyl phosphate alpha-L-Ara4N + Formate (R07662, EC 3.5.1.-). Catalysed by undecaprenyl phosphate-alpha-L-ara4FN deformylase: t0563.

[CDP-Tyv biosynthesis, Glc-1P => CDP-Par => CDP-Tyv (module M01029, complete in this genome)]
1) D-Glucose 1-phosphate <=> CDP-glucose. CTP + D-Glucose 1-phosphate <=> Diphosphate + CDP-glucose (R00956, EC 2.7.7.33). Catalysed by glucose-1-phosphate cytidylyltransferase: rfbF (t0780).
2) CDP-glucose => CDP-4-dehydro-6-deoxy-D-glucose. CDP-glucose <=> CDP-4-dehydro-6-deoxy-D-glucose + H2O (R02426, EC 4.2.1.45). Catalysed by CDP-glucose 4,6-dehydratase: rfbG (t0781).
3) CDP-4-dehydro-6-deoxy-D-glucose => CDP-4-dehydro-3,6-dideoxy-D-glucose. CDP-4-dehydro-3,6-dideoxy-D-glucose + NAD+ + H2O <=> CDP-4-dehydro-6-deoxy-D-glucose + NADH + H+ (R03391, EC 1.17.1.1). Catalysed by CDP-4-dehydro-6-deoxyglucose reductase, E3: rfbI (t0779); CDP-4-dehydro-6-deoxyglucose reductase, E1: rfbH (t0782). Alternatively: CDP-4-dehydro-3,6-dideoxy-D-glucose + NADP+ + H2O <=> CDP-4-dehydro-6-deoxy-D-glucose + NADPH + H+ (R03392, EC 1.17.1.1). Catalysed by CDP-4-dehydro-6-deoxyglucose reductase, E3: rfbI; CDP-4-dehydro-6-deoxyglucose reductase, E1: rfbH.
4) CDP-4-dehydro-3,6-dideoxy-D-glucose => CDP-3,6-dideoxy-D-glucose. CDP-3,6-dideoxy-D-glucose + NADP+ <=> CDP-4-dehydro-3,6-dideoxy-D-glucose + NADPH + H+ (R04265, EC 1.1.1.342). Catalysed by CDP-paratose synthetase: rfbS (t0783).
5) CDP-3,6-dideoxy-D-glucose <=> CDP-3,6-dideoxy-D-mannose (R04266, EC 5.1.3.10). Catalysed by CDP-paratose 2-epimerase: rfbE (t0784).

[ADP-LDmanHep biosynthesis, sedoheptulose-7P => ADP-LDmanHep (module M00064, complete in this genome)]
1) Sedoheptulose 7-phosphate <=> D-glycero-beta-D-manno-Heptose 7-phosphate (R05645, EC 5.3.1.28). Catalysed by D-sedoheptulose 7-phosphate isomerase: gmhA (t2540).
2) D-glycero-beta-D-manno-Heptose 7-phosphate => D-glycero-beta-D-manno-Heptose 1,7-bisphosphate. ATP + D-glycero-beta-D-manno-Heptose 7-phosphate <=> ADP + D-glycero-beta-D-manno-Heptose 1,7-bisphosphate (R05646, EC 2.7.1.167). Catalysed by D-beta-D-heptose 7-phosphate kinase / D-beta-D-heptose 1-phosphate adenosyltransferase: rfaE (t3120).
3) D-glycero-beta-D-manno-Heptose 1,7-bisphosphate => D-glycero-beta-D-manno-Heptose 1-phosphate. D-glycero-beta-D-manno-Heptose 1,7-bisphosphate + H2O <=> D-glycero-beta-D-manno-Heptose 1-phosphate + Orthophosphate (R05647, EC 3.1.3.82). Catalysed by D-glycero-D-manno-heptose 1,7-bisphosphate phosphatase: yaeD (t0251).
4) D-glycero-beta-D-manno-Heptose 1-phosphate => ADP-D-glycero-beta-D-manno-heptose. ATP + D-glycero-beta-D-manno-Heptose 1-phosphate <=> Diphosphate + ADP-D-glycero-beta-D-manno-heptose (R05644, EC 2.7.7.70). Catalysed by D-beta-D-heptose 7-phosphate kinase / D-beta-D-heptose 1-phosphate adenosyltransferase: rfaE.
5) ADP-D-glycero-beta-D-manno-heptose <=> ADP-L-glycero-beta-D-manno-heptose (R05176, EC 5.1.3.20). Catalysed by ADP-L-glycero-D-manno-heptose 6-epimerase: rfaD (t3809).

[CMP-KDO biosynthesis, ribulose-5P => CMP-KDO (module M00063, complete in this genome)]
1) D-Ribulose 5-phosphate <=> D-Arabinose 5-phosphate. D-Arabinose 5-phosphate <=> D-Ribulose 5-phosphate (R01530, EC 5.3.1.13). Catalysed by arabinose-5-phosphate isomerase: t3232.
2) D-Arabinose 5-phosphate => 3-Deoxy-D-manno-octulosonate 8-phosphate. 3-Deoxy-D-manno-octulosonate 8-phosphate + Orthophosphate <=> Phosphoenolpyruvate + D-Arabinose 5-phosphate + H2O (R03254, EC 2.5.1.55). Catalysed by 2-dehydro-3-deoxyphosphooctonate aldolase (KDO 8-P synthase): kdsA (t1104).
3) 3-Deoxy-D-manno-octulosonate 8-phosphate => 3-Deoxy-D-manno-octulosonate. 3-Deoxy-D-manno-octulosonate 8-phosphate + H2O <=> 3-Deoxy-D-manno-octulosonate + Orthophosphate (R03350, EC 3.1.3.45). Catalysed by 3-deoxy-D-manno-octulosonate 8-phosphate phosphatase (KDO 8-P phosphatase): t3233.
4) 3-Deoxy-D-manno-octulosonate => CMP-3-deoxy-D-manno-octulosonate. CTP + 3-Deoxy-D-manno-octulosonate <=> Diphosphate + CMP-3-deoxy-D-manno-octulosonate (R03351, EC 2.7.7.38). Catalysed by 3-deoxy-manno-octulosonate cytidylyltransferase (CMP-KDO synthetase): kdsB (t1946).

[dTDP-L-Rha biosynthesis, Glc-1P => dTDP-L-Rha (module M00793, complete in this genome)]
1) D-Glucose 1-phosphate => dTDP-glucose. dTTP + D-Glucose 1-phosphate <=> Diphosphate + dTDP-glucose (R02328, EC 2.7.7.24). Catalysed by glucose-1-phosphate thymidylyltransferase: rfbA (t0777), rffH (t3374).
2) dTDP-glucose => dTDP-4-oxo-6-deoxy-D-glucose. dTDP-glucose <=> dTDP-4-oxo-6-deoxy-D-glucose + H2O (R06513, EC 4.2.1.46). Catalysed by dTDP-glucose 4,6-dehydratase: rfbB (t0775), rffG (t3375).
3) dTDP-4-oxo-6-deoxy-D-glucose <=> dTDP-4-dehydro-beta-L-rhamnose (R06514, EC 5.1.3.13). Catalysed by dTDP-4-dehydrorhamnose 3,5-epimerase: rfbC (t0778).
4) dTDP-4-dehydro-beta-L-rhamnose => dTDP-L-rhamnose. dTDP-L-rhamnose + NADP+ <=> dTDP-4-dehydro-beta-L-rhamnose + NADPH + H+ (R02777, EC 1.1.1.133). Catalysed by dTDP-4-dehydrorhamnose reductase: rfbD (t0776).

[dTDP-D-Fuc4NAc biosynthesis, Glc-1P => dTDP-D-Fuc4NAc (module M01025, complete in this genome)]
1) D-Glucose 1-phosphate => dTDP-glucose. Reaction R02328 (rfbA, rffH), as in step 1 of module M00793.
2) dTDP-glucose => dTDP-4-oxo-6-deoxy-D-glucose. Reaction R06513 (rfbB, rffG), as in step 2 of module M00793.
3) dTDP-4-oxo-6-deoxy-D-glucose => dTDP-4-amino-4,6-dideoxy-D-galactose. dTDP-4-amino-4,6-dideoxy-D-galactose + 2-Oxoglutarate <=> dTDP-4-oxo-6-deoxy-D-glucose + L-Glutamate (R04438, EC 2.6.1.59). Catalysed by dTDP-4-amino-4,6-dideoxygalactose transaminase: rffA (t3372).
4) dTDP-4-amino-4,6-dideoxy-D-galactose => dTDP-4-acetamido-4,6-dideoxy-alpha-D-galactose. Acetyl-CoA + dTDP-4-amino-4,6-dideoxy-D-galactose <=> CoA + dTDP-4-acetamido-4,6-dideoxy-alpha-D-galactose (R10142, EC 2.3.1.210). Catalysed by dTDP-4-amino-4,6-dideoxy-D-galactose acyltransferase: rffC (t3373).

[GDP-L-Fuc biosynthesis, GDP-Man => GDP-L-Fuc (module M01016, complete in this genome)]
1) GDP-mannose => GDP-4-dehydro-6-deoxy-D-mannose. GDP-mannose <=> GDP-4-dehydro-6-deoxy-D-mannose + H2O (R00888, EC 4.2.1.47). Catalysed by GDPmannose 4,6-dehydratase: gmd (t0763).
2) GDP-4-dehydro-6-deoxy-D-mannose => GDP-L-fucose. GDP-L-fucose + NADP+ <=> GDP-4-dehydro-6-deoxy-D-mannose + NADPH + H+ (R05692, EC 1.1.1.271). Catalysed by GDP-L-fucose synthase: fcl (t0765).

[UDP-GalNAcA biosynthesis, UDP-GlcNAc => UDP-GalNAcA (module M01036, complete in this genome)]
1) UDP-N-acetyl-alpha-D-glucosamine => UDP-N-acetyl-2-amino-2-deoxy-D-glucuronate. UDP-N-acetyl-alpha-D-glucosamine + 2 NAD+ + H2O <=> UDP-N-acetyl-2-amino-2-deoxy-D-glucuronate + 2 NADH + 2 H+ (R00421, EC 1.1.1.136). Catalysed by UDP-N-acetylglucosamine 6-dehydrogenase: tviB (t4352).
2) UDP-N-acetyl-2-amino-2-deoxy-D-glucuronate <=> UDP-N-acetyl-D-galactosaminuronic acid (R08706, EC 5.1.3.45). Catalysed by UDP-N-acetyl-alpha-D-glucosaminouronate 4-epimerase: tviC (t4351).
3) From the substrate of step 1: UDP-N-acetyl-alpha-D-glucosamine => UDP-N-acetyl-D-galactosamine. Reaction R00418. No gene is listed for this step.
4) UDP-N-acetyl-D-galactosamine => UDP-N-acetyl-D-galactosaminuronic acid. Reaction R06894. No gene is listed for this step.

[UDP-ManNAcA biosynthesis, UDP-GlcNAc => UDP-ManNAcA (module M01014, complete in this genome)]
1) UDP-N-acetyl-alpha-D-glucosamine <=> UDP-N-acetyl-D-mannosamine (R00420, EC 5.1.3.14). Catalysed by UDP-N-acetylglucosamine 2-epimerase (non-hydrolysing): wecB (t3377).
2) UDP-N-acetyl-D-mannosamine => UDP-N-acetyl-D-mannosaminouronate. UDP-N-acetyl-D-mannosamine + 2 NAD+ + H2O <=> UDP-N-acetyl-D-mannosaminouronate + 2 NADH + 2 H+ (R03317, EC 1.1.1.336). Catalysed by UDP-N-acetyl-D-mannosaminuronic acid dehydrogenase: rffD (t3376).

[GDP-DDmanHep biosynthesis, sedoheptulose-7P => GDP-DDmanHep (module M01028, partly present)]
1) Sedoheptulose 7-phosphate <=> D-glycero-alpha-D-manno-Heptose 7-phosphate (R09769, EC 5.3.1.28). Catalysed by D-sedoheptulose 7-phosphate isomerase: gmhA.
2) D-glycero-alpha-D-manno-Heptose 7-phosphate => D-glycero-alpha-D-manno-Heptose 1,7-bisphosphate. Reaction R09770. No gene is listed for this step.
3) D-glycero-alpha-D-manno-Heptose 1,7-bisphosphate => D-glycero-alpha-D-manno-Heptose 1-phosphate. D-glycero-alpha-D-manno-Heptose 1,7-bisphosphate + H2O <=> D-glycero-alpha-D-manno-Heptose 1-phosphate + Orthophosphate (R09771, EC 3.1.3.83). Catalysed by D-glycero-D-manno-heptose 1,7-bisphosphate phosphatase: yaeD.
4) D-glycero-alpha-D-manno-Heptose 1-phosphate => GDP-D-glycero-alpha-D-manno-heptose. Reaction R09772. No gene is listed for this step.

[Further reactions]
- N-Acetyl-D-mannosamine => N-Acetyl-D-mannosamine 6-phosphate. ATP + N-Acetyl-D-mannosamine <=> ADP + N-Acetyl-D-mannosamine 6-phosphate (R02705, EC 2.7.1.60). Catalysed by N-acylmannosamine kinase: t3253.
- D-Mannose 1-phosphate <=> GDP-mannose. GTP + D-Mannose 1-phosphate <=> Diphosphate + GDP-mannose (R00885, EC 2.7.7.13). Catalysed by mannose-1-phosphate guanylyltransferase: manC (t0767), rfbM (t0789).
- N-Acetylneuraminate => N-Acetyl-D-mannosamine. N-Acetylneuraminate <=> N-Acetyl-D-mannosamine + Pyruvate (R01811, EC 4.1.3.3). Catalysed by N-acetylneuraminate lyase: nanA (t3256).
- D-Glucose 1-phosphate <=> UDP-glucose. UTP + D-Glucose 1-phosphate <=> Diphosphate + UDP-glucose (R00289, EC 2.7.7.9). Catalysed by UTP--glucose-1-phosphate uridylyltransferase: galF (t0774), galU (t1663).
- N-Acetyl-alpha-D-glucosamine 1-phosphate => UDP-N-acetyl-alpha-D-glucosamine. UTP + N-Acetyl-alpha-D-glucosamine 1-phosphate <=> Diphosphate + UDP-N-acetyl-alpha-D-glucosamine (R00416, EC 2.7.7.23). Catalysed by bifunctional UDP-N-acetylglucosamine pyrophosphorylase / glucosamine-1-phosphate N-acetyltransferase: glmU (t3657).

[Compounds on the reference map, across all species]
UDP-glucose; UDP-N-acetyl-alpha-D-glucosamine; UDP-alpha-D-galactose; D-Fructose 6-phosphate; GDP-mannose; D-Glucose 1-phosphate; CMP-N-acetylneuraminate; UDP-glucuronate; UDP-N-acetyl-D-galactosamine; N-Acetylneuraminate; D-Mannose 6-phosphate; GDP-L-fucose; CDP-glucose; UDP-D-galacturonate; D-Mannose 1-phosphate; N-Acetyl-D-mannosamine; dTDP-4-dehydro-beta-L-rhamnose; dTDP-glucose; UDP-N-acetyl-D-mannosamine; CDP-4-dehydro-6-deoxy-D-glucose; GDP-4-dehydro-6-deoxy-D-mannose; CDP-abequose; UDP-L-iduronate; GDP-6-deoxy-D-talose; GDP-6-deoxy-D-mannose; dTDP-6-deoxy-beta-L-talose; dTDP-L-rhamnose; CDP-3,6-dideoxy-D-glucose; CDP-3,6-dideoxy-D-mannose; UDP-alpha-D-galactofuranose; dTDP-4-amino-4,6-dideoxy-D-glucose; CDP-4-dehydro-3,6-dideoxy-D-glucose; dTDP-4-amino-4,6-dideoxy-D-galactose; N-Acetyl-alpha-D-glucosamine 1-phosphate; UDP-N-acetyl-2-amino-2-deoxy-D-glucuronate; UDP-2-acetamido-4-dehydro-2,6-dideoxyglucose; UDP-2-acetamido-4-amino-2,4,6-trideoxy-alpha-D-glucose; dTDP-4-acetamido-4,6-dideoxy-D-glucose; UDP-N-acetyl-D-mannosaminouronate; dTDP-D-fucose; dTDP-4-oxo-6-deoxy-D-glucose; dTDP-3-oxo-6-deoxy-D-glucose; dTDP-3-amino-3,6-dideoxy-D-glucose; UDP-N-acetyl-D-galactosaminuronic acid; CDP-4-dehydro-3,6-dideoxy-D-glucose epimer; CDP-ascarylose; UDP-2,3-diacetamido-2,3-dideoxy-alpha-D-glucuronate; UDP-2,3-diacetamido-2,3-dideoxy-alpha-D-mannuronate; UDP-2-acetamido-2,6-dideoxy-beta-L-arabino-hexos-4-ulose; dTDP-3-amino-3,6-dideoxy-alpha-D-galactopyranose; dTDP-3-dehydro-6-deoxy-alpha-D-galactopyranose; UDP-4-amino-4,6-dideoxy-N-acetyl-beta-L-altrosamine; UDP-2,4-bis(acetamido)-2,4,6-trideoxy-beta-L-altropyranose; 2,4-Bis(acetamido)-2,4,6-trideoxy-beta-L-altropyranose; Pseudaminic acid; CMP-pseudaminic acid; dTDP-3-acetamido-3,6-dideoxy-alpha-D-galactopyranose; UDP-2-acetamido-3-amino-2,3-dideoxy-alpha-D-glucuronate; UDP-2-acetamido-2-deoxy-alpha-D-ribo-hex-3-uluronate; dTDP-4-acetamido-4,6-dideoxy-alpha-D-galactose; GDP-4-dehydro-3,6-dideoxy-alpha-D-mannose; GDP-beta-L-colitose; GDP-4-amino-4,6-dideoxy-alpha-D-mannose; GDP-4-acetamido-4,6-dideoxy-alpha-D-mannose; dTDP-alpha-D-fucofuranose; UDP-2-acetamido-2,6-dideoxy-beta-L-talose; UDP-2-acetamido-2,6-dideoxy-beta-L-lyxo-4-hexulose; UDP-N-acetyl-beta-L-fucosamine; UDP-2-acetamido-2-deoxy-alpha-D-galacturonamide; UDP-2,3-dideoxy-2-acetamido-3-acetamidino-alpha-D-mannuronic acid; UDP-2-acetamido-4-(D-alanylamino)-2,4,6-trideoxy-alpha-D-glucopyranose; UDP-2-acetamido-4-(D-alanylamino)-2,4,6-trideoxy-alpha-D-mannopyranose; 2-Acetamido-4-(D-alanylamino)-2,4,6-trideoxy-D-mannopyranose; 5-N-Acetyl-7-N-(D-alanyl)-legionaminic acid; CMP-5-N-acetyl-7-N-(D-alanyl)-legionaminic acid; UDP-2,4-diacetamido-2,4,6-trideoxy-beta-L-idose; UDP-2,4-diacetamido-2,4,6-trideoxy-beta-L-gulose; 2,4-Diacetamido-2,4,6-trideoxy-beta-L-gulose; 5,7-Diacetamido-3,5,7,9-tetradeoxy-L-glycero-D-galacto-non-2-ulosonic acid; CMP-5,7-diacetamido-3,5,7,9-tetradeoxy-L-glycero-D-galacto-non-2-ulosonic acid; dTDP-3-acetamido-3,6-dideoxy-alpha-D-glucose; UDP-2-acetamido-2,6-dideoxy-beta-L-mannose; UDP-2-acetamido-2,6-dideoxy-beta-L-glucose; UDP-2-acetamido-2,6-dideoxy-alpha-D-galactose; UDP-2-acetamido-2,6-dideoxy-alpha-D-glucose; UDP-2,6-dideoxy-2-acetamidino-beta-L-galactose; UDP-4-amino-4,6-dideoxy-N-acetyl-beta-L-idosamine; GDP-N-formyl-alpha-D-perosamine; UDP-2-acetamido-4-amino-2,4,6-trideoxy-D-galactose; UDP-2-acetamido-2-deoxy-L-altruronic acid

[Modules complete in this genome]
- CMP-KDO biosynthesis, ribulose-5P => CMP-KDO (M00063)
- ADP-LDmanHep biosynthesis, sedoheptulose-7P => ADP-LDmanHep (M00064)
- Und-P-alpha-L-Ara4N biosynthesis, UDP-Glc => UDP-L-Ara4FN => Und-P-alpha-L-Ara4N (M00761)
- dTDP-L-Rha biosynthesis, Glc-1P => dTDP-L-Rha (M00793)
- GDP-L-Fuc biosynthesis, GDP-Man => GDP-L-Fuc (M01016)
- CDP-Tyv biosynthesis, Glc-1P => CDP-Par => CDP-Tyv (M01029)
- UDP-GalNAcA biosynthesis, UDP-GlcNAc => UDP-GalNAcA (M01036)
- UDP-ManNAcA biosynthesis, UDP-GlcNAc => UDP-ManNAcA (M01014)
- dTDP-D-Fuc4NAc biosynthesis, Glc-1P => dTDP-D-Fuc4NAc (M01025)

[Related pathways]
- Amino sugar and nucleotide sugar metabolism
